Pathway: Biosynthesis of nucleotide sugars - Oceanicoccus sagamiensis
KEGG pathway osg01250
Organism: Oceanicoccus sagamiensis (Prokaryotes > Bacteria > other Gammaproteobacteria > Oceanicoccus)
The steps and any description are KEGG's general ones. This genome's genes are matched to them by orthology.
Class: Pathway map

## UDP-MurNAc biosynthesis, Fru-6P => UDP-MurNAc (module M00995, complete in this genome)
Step 1: D-Fructose 6-phosphate => D-Glucosamine 6-phosphate. L-Glutamine + D-Fructose 6-phosphate <=> L-Glutamate + D-Glucosamine 6-phosphate (R00768, EC 2.6.1.16). Catalysed by glutamine---fructose-6-phosphate transaminase (isomerizing): BST96_07525.
Step 2: D-Glucosamine 6-phosphate => alpha-D-Glucosamine 1-phosphate. alpha-D-Glucosamine 1-phosphate <=> D-Glucosamine 6-phosphate (R02060, EC 5.4.2.10). Catalysed by phosphoglucosamine mutase: BST96_02120.
Step 3: alpha-D-Glucosamine 1-phosphate => N-Acetyl-alpha-D-glucosamine 1-phosphate. Acetyl-CoA + alpha-D-Glucosamine 1-phosphate <=> CoA + N-Acetyl-alpha-D-glucosamine 1-phosphate (R05332, EC 2.3.1.157). Catalysed by bifunctional UDP-N-acetylglucosamine pyrophosphorylase / glucosamine-1-phosphate N-acetyltransferase: BST96_07530.
Step 4: N-Acetyl-alpha-D-glucosamine 1-phosphate => UDP-N-acetyl-alpha-D-glucosamine. UTP + N-Acetyl-alpha-D-glucosamine 1-phosphate <=> Diphosphate + UDP-N-acetyl-alpha-D-glucosamine (R00416, EC 2.7.7.23). Catalysed by bifunctional UDP-N-acetylglucosamine pyrophosphorylase / glucosamine-1-phosphate N-acetyltransferase: BST96_07530.
Step 5: UDP-N-acetyl-alpha-D-glucosamine => UDP-N-acetyl-3-(1-carboxyvinyl)-D-glucosamine. Phosphoenolpyruvate + UDP-N-acetyl-alpha-D-glucosamine <=> UDP-N-acetyl-3-(1-carboxyvinyl)-D-glucosamine + Orthophosphate (R00660, EC 2.5.1.7). Catalysed by UDP-N-acetylglucosamine 1-carboxyvinyltransferase: BST96_12515.
Step 6: UDP-N-acetyl-3-(1-carboxyvinyl)-D-glucosamine => UDP-N-acetylmuramate. UDP-N-acetylmuramate + NAD+ <=> UDP-N-acetyl-3-(1-carboxyvinyl)-D-glucosamine + NADH + H+ (R03191, EC 1.3.1.98). Catalysed by UDP-N-acetylmuramate dehydrogenase: BST96_18040. Alternatively: UDP-N-acetylmuramate + NADP+ <=> UDP-N-acetyl-3-(1-carboxyvinyl)-D-glucosamine + NADPH + H+ (R03192, EC 1.3.1.98). Catalysed by UDP-N-acetylmuramate dehydrogenase: BST96_18040.

## dTDP-L-Rha biosynthesis, Glc-1P => dTDP-L-Rha (module M00793, complete in this genome)
Step 1: D-Glucose 1-phosphate => dTDP-glucose. dTTP + D-Glucose 1-phosphate <=> Diphosphate + dTDP-glucose (R02328, EC 2.7.7.24). Catalysed by glucose-1-phosphate thymidylyltransferase: BST96_07020.
Step 2: dTDP-glucose => dTDP-4-oxo-6-deoxy-D-glucose. dTDP-glucose <=> dTDP-4-oxo-6-deoxy-D-glucose + H2O (R06513, EC 4.2.1.46). Catalysed by dTDP-glucose 4,6-dehydratase: BST96_07025.
Step 3: dTDP-4-oxo-6-deoxy-D-glucose <=> dTDP-4-dehydro-beta-L-rhamnose (R06514, EC 5.1.3.13). Catalysed by dTDP-4-dehydrorhamnose 3,5-epimerase: BST96_07015.
Step 4: dTDP-4-dehydro-beta-L-rhamnose => dTDP-L-rhamnose. dTDP-L-rhamnose + NADP+ <=> dTDP-4-dehydro-beta-L-rhamnose + NADPH + H+ (R02777, EC 1.1.1.133). Catalysed by dTDP-4-dehydrorhamnose reductase: BST96_07010, BST96_10420.

## UDP-MurNAc biosynthesis, anhMurNAc => UDP-MurNAc (module M00996, complete in this genome)
Step 1: 1,6-Anhydro-N-acetyl-beta-muramate => N-Acetylmuramic acid 6-phosphate. ATP + 1,6-Anhydro-N-acetyl-beta-muramate + H2O <=> ADP + N-Acetylmuramic acid 6-phosphate (R12755, EC 2.7.1.170). Catalysed by anhydro-N-acetylmuramic acid kinase: BST96_10035.
Step 2: N-Acetylmuramic acid 6-phosphate => N-Acetylmuramate. N-Acetylmuramic acid 6-phosphate + H2O <=> N-Acetylmuramate + Orthophosphate (R11785, EC 3.1.3.105). Catalysed by N-acetyl-D-muramate 6-phosphate phosphatase: BST96_13465.
Step 3: N-Acetylmuramate => N-Acetylmuramic acid alpha-1-phosphate. N-Acetylmuramate + ATP <=> N-Acetylmuramic acid alpha-1-phosphate + ADP (R11024, EC 2.7.1.221). Catalysed by N-acetylmuramate 1-kinase: BST96_09335.
Step 4: N-Acetylmuramic acid alpha-1-phosphate => UDP-N-acetylmuramate. N-Acetylmuramic acid alpha-1-phosphate + UTP <=> UDP-N-acetylmuramate + Diphosphate (R11025, EC 2.7.7.99). Catalysed by N-acetyl-alpha-D-muramate 1-phosphate uridylyltransferase: BST96_09340.

## GDP-Man biosynthesis, Fru-6P => GDP-Man (module M01000, complete in this genome)
Step 1: D-Fructose 6-phosphate <=> D-Mannose 6-phosphate. D-Mannose 6-phosphate <=> D-Fructose 6-phosphate (R00772, EC 5.3.1.8). Catalysed by mannose-1-phosphate guanylyltransferase / mannose-6-phosphate isomerase: BST96_10450.
Step 2: D-Mannose 6-phosphate <=> D-Mannose 1-phosphate (R01818, EC 5.4.2.8). Catalysed by phosphomannomutase: BST96_10460; phosphomannomutase / phosphoglucomutase: BST96_08595.
Step 3: D-Mannose 1-phosphate => GDP-mannose. GTP + D-Mannose 1-phosphate <=> Diphosphate + GDP-mannose (R00885, EC 2.7.7.13). Catalysed by mannose-1-phosphate guanylyltransferase / mannose-6-phosphate isomerase: BST96_10450.

## GDP-6-deoxy-Tal biosynthesis, GDP-Man => GDP-6-deoxy-Tal (module M01019, complete in this genome)
Step 1: GDP-mannose => GDP-4-dehydro-6-deoxy-D-mannose. GDP-mannose <=> GDP-4-dehydro-6-deoxy-D-mannose + H2O (R00888, EC 4.2.1.47). Catalysed by GDPmannose 4,6-dehydratase: BST96_12990.
Step 2: GDP-4-dehydro-6-deoxy-D-mannose => GDP-6-deoxy-D-talose. GDP-6-deoxy-D-talose + NAD+ <=> GDP-4-dehydro-6-deoxy-D-mannose + NADH + H+ (R03396, EC 1.1.1.135). Catalysed by GDP-6-deoxy-D-talose 4-dehydrogenase: BST96_12985. Alternatively: GDP-6-deoxy-D-talose + NADP+ <=> GDP-4-dehydro-6-deoxy-D-mannose + NADPH + H+ (R03398, EC 1.1.1.135). Catalysed by GDP-6-deoxy-D-talose 4-dehydrogenase: BST96_12985.

## UDP-GlcA/GalA biosynthesis, UDP-Glc => UDP-GlcA => UDP-GalA (module M00999, complete in this genome)
Step 1: UDP-glucose => UDP-glucuronate. UDP-glucose + H2O + 2 NAD+ <=> UDP-glucuronate + 2 NADH + 2 H+ (R00286, EC 1.1.1.22). Catalysed by UDPglucose 6-dehydrogenase: BST96_10445.
Step 2: UDP-glucuronate <=> UDP-D-galacturonate (R01385, EC 5.1.3.6). Catalysed by UDP-glucuronate 4-epimerase: BST96_10465.

## UDP-ManNAcA biosynthesis, UDP-GlcNAc => UDP-ManNAcA (module M01014, complete in this genome)
Step 1: UDP-N-acetyl-alpha-D-glucosamine <=> UDP-N-acetyl-D-mannosamine (R00420, EC 5.1.3.14). Catalysed by UDP-N-acetylglucosamine 2-epimerase (non-hydrolysing): BST96_08085.
Step 2: UDP-N-acetyl-D-mannosamine => UDP-N-acetyl-D-mannosaminouronate. UDP-N-acetyl-D-mannosamine + 2 NAD+ + H2O <=> UDP-N-acetyl-D-mannosaminouronate + 2 NADH + 2 H+ (R03317, EC 1.1.1.336). Catalysed by UDP-N-acetyl-D-mannosaminuronic acid dehydrogenase: BST96_08090.

## ADP-LDmanHep biosynthesis, sedoheptulose-7P => ADP-LDmanHep (module M00064, partly present)
Step 1: Sedoheptulose 7-phosphate <=> D-glycero-beta-D-manno-Heptose 7-phosphate (R05645, EC 5.3.1.28). Catalysed by D-sedoheptulose 7-phosphate isomerase: BST96_12585.
Step 2: D-glycero-beta-D-manno-Heptose 7-phosphate => D-glycero-beta-D-manno-Heptose 1,7-bisphosphate. ATP + D-glycero-beta-D-manno-Heptose 7-phosphate <=> ADP + D-glycero-beta-D-manno-Heptose 1,7-bisphosphate (R05646, EC 2.7.1.167). Catalysed by D-beta-D-heptose 7-phosphate kinase / D-beta-D-heptose 1-phosphate adenosyltransferase: BST96_06830.
Step 3: D-glycero-beta-D-manno-Heptose 1,7-bisphosphate => D-glycero-beta-D-manno-Heptose 1-phosphate. D-glycero-beta-D-manno-Heptose 1,7-bisphosphate + H2O <=> D-glycero-beta-D-manno-Heptose 1-phosphate + Orthophosphate (R05647, EC 3.1.3.82). Catalysed by D-glycero-D-manno-heptose 1,7-bisphosphate phosphatase: BST96_07815.
Step 4: D-glycero-beta-D-manno-Heptose 1-phosphate => ADP-D-glycero-beta-D-manno-heptose. ATP + D-glycero-beta-D-manno-Heptose 1-phosphate <=> Diphosphate + ADP-D-glycero-beta-D-manno-heptose (R05644, EC 2.7.7.70). Catalysed by D-beta-D-heptose 7-phosphate kinase / D-beta-D-heptose 1-phosphate adenosyltransferase: BST96_06830.
Step 5: ADP-D-glycero-beta-D-manno-heptose => ADP-L-glycero-beta-D-manno-heptose. Reaction R05176. No gene is listed for this step.

## CMP-KDO biosynthesis, ribulose-5P => CMP-KDO (module M00063, partly present)
Step 1: D-Ribulose 5-phosphate => D-Arabinose 5-phosphate. D-Arabinose 5-phosphate <=> D-Ribulose 5-phosphate (R01530, EC 5.3.1.13). Catalysed by arabinose-5-phosphate isomerase: BST96_12495.
Step 2: D-Arabinose 5-phosphate => 3-Deoxy-D-manno-octulosonate 8-phosphate. 3-Deoxy-D-manno-octulosonate 8-phosphate + Orthophosphate <=> Phosphoenolpyruvate + D-Arabinose 5-phosphate + H2O (R03254, EC 2.5.1.55). Catalysed by 2-dehydro-3-deoxyphosphooctonate aldolase (KDO 8-P synthase): BST96_00665.
Step 3: 3-Deoxy-D-manno-octulosonate 8-phosphate => 3-Deoxy-D-manno-octulosonate. Reaction R03350. No gene is listed for this step.
Step 4: 3-Deoxy-D-manno-octulosonate => CMP-3-deoxy-D-manno-octulosonate. CTP + 3-Deoxy-D-manno-octulosonate <=> Diphosphate + CMP-3-deoxy-D-manno-octulosonate (R03351, EC 2.7.7.38). Catalysed by 3-deoxy-manno-octulosonate cytidylyltransferase (CMP-KDO synthetase): BST96_18050.

## UDP-Glc biosynthesis, Glc => UDP-Glc (module M00549, partly present)
Step 1: alpha-D-Glucose => alpha-D-Glucose 6-phosphate. Reaction R01786 or R02189. No gene is listed for this step.
Step 2: alpha-D-Glucose 6-phosphate => D-Glucose 1-phosphate. D-Glucose 1-phosphate <=> alpha-D-Glucose 6-phosphate (R00959, EC 5.4.2.2). Catalysed by phosphomannomutase / phosphoglucomutase: BST96_08595.
Step 3: D-Glucose 1-phosphate => UDP-glucose. UTP + D-Glucose 1-phosphate <=> Diphosphate + UDP-glucose (R00289, EC 2.7.7.9). Catalysed by UTP--glucose-1-phosphate uridylyltransferase: BST96_10455.

## GDP-DDmanHep biosynthesis, sedoheptulose-7P => GDP-DDmanHep (module M01028, partly present)
Step 1: Sedoheptulose 7-phosphate <=> D-glycero-alpha-D-manno-Heptose 7-phosphate (R09769, EC 5.3.1.28). Catalysed by D-sedoheptulose 7-phosphate isomerase: BST96_12585.
Step 2: D-glycero-alpha-D-manno-Heptose 7-phosphate => D-glycero-alpha-D-manno-Heptose 1,7-bisphosphate. Reaction R09770. No gene is listed for this step.
Step 3: D-glycero-alpha-D-manno-Heptose 1,7-bisphosphate => D-glycero-alpha-D-manno-Heptose 1-phosphate. D-glycero-alpha-D-manno-Heptose 1,7-bisphosphate + H2O <=> D-glycero-alpha-D-manno-Heptose 1-phosphate + Orthophosphate (R09771, EC 3.1.3.83). Catalysed by D-glycero-D-manno-heptose 1,7-bisphosphate phosphatase: BST96_07815.
Step 4: D-glycero-alpha-D-manno-Heptose 1-phosphate => GDP-D-glycero-alpha-D-manno-heptose. Reaction R09772. No gene is listed for this step.

## UDP-GalNAcA biosynthesis, UDP-GlcNAc => UDP-GalNAcA (module M01036, partly present)
Step 1: UDP-N-acetyl-alpha-D-glucosamine => UDP-N-acetyl-2-amino-2-deoxy-D-glucuronate. UDP-N-acetyl-alpha-D-glucosamine + 2 NAD+ + H2O <=> UDP-N-acetyl-2-amino-2-deoxy-D-glucuronate + 2 NADH + 2 H+ (R00421, EC 1.1.1.136). Catalysed by UDP-N-acetyl-D-glucosamine/UDP-N-acetyl-D-galactosamine dehydrogenase: BST96_10470.
Step 2: UDP-N-acetyl-2-amino-2-deoxy-D-glucuronate <=> UDP-N-acetyl-D-galactosaminuronic acid. Reaction R08706. No gene is listed for this step.
Step 3: From the substrate of step 1: UDP-N-acetyl-alpha-D-glucosamine <=> UDP-N-acetyl-D-galactosamine. Reaction R00418. No gene is listed for this step.
Step 4: UDP-N-acetyl-D-galactosamine => UDP-N-acetyl-D-galactosaminuronic acid. UDP-N-acetyl-D-galactosamine + 2 NAD+ + H2O <=> UDP-N-acetyl-D-galactosaminuronic acid + 2 NADH + 2 H+ (R06894, EC 1.1.1.-). Catalysed by UDP-N-acetyl-D-glucosamine/UDP-N-acetyl-D-galactosamine dehydrogenase: BST96_10470.

## Further reactions
UDP-N-acetyl-alpha-D-glucosamine => UDP-2-acetamido-4-dehydro-2,6-dideoxyglucose. UDP-N-acetyl-alpha-D-glucosamine <=> UDP-2-acetamido-4-dehydro-2,6-dideoxyglucose + H2O (R10266, EC 4.2.1.135). Catalysed by UDP-N-acetylglucosamine 4,6-dehydratase: BST96_06855.
dTDP-4-amino-4,6-dideoxy-D-glucose => dTDP-4-acetamido-4,6-dideoxy-D-glucose. Acetyl-CoA + dTDP-4-amino-4,6-dideoxy-D-glucose <=> CoA + dTDP-4-acetamido-4,6-dideoxy-D-glucose (R10174, EC 2.3.1.209). Catalysed by dTDP-4-amino-4,6-dideoxy-D-glucose acyltransferase: BST96_06985.
UDP-glucose <=> UDP-alpha-D-galactose (R00291, EC 5.1.3.2). Catalysed by UDP-glucose 4-epimerase: BST96_16245.
alpha-D-Glucose 6-phosphate <=> D-Fructose 6-phosphate (R13199, EC 5.3.1.9). Catalysed by glucose-6-phosphate isomerase: BST96_08995, BST96_13860.
N-Acetyl-D-glucosamine => N-Acetyl-alpha-D-glucosamine 1-phosphate. N-Acetyl-D-glucosamine + ATP <=> N-Acetyl-alpha-D-glucosamine 1-phosphate + ADP (R08968, EC 2.7.1.162, 2.7.1.-). Catalysed by N-acetylmuramate 1-kinase: BST96_09335.

## Modules complete in this genome
dTDP-L-Rha biosynthesis, Glc-1P => dTDP-L-Rha (M00793)
UDP-GlcNAc biosynthesis, prokaryotes, Fru-6P => UDP-GlcNAc (M00909)
UDP-MurNAc biosynthesis, Fru-6P => UDP-MurNAc (M00995)
UDP-GlcA/GalA biosynthesis, UDP-Glc => UDP-GlcA => UDP-GalA (M00999)
UDP-ManNAcA biosynthesis, UDP-GlcNAc => UDP-ManNAcA (M01014)
UDP-MurNAc biosynthesis, anhMurNAc => UDP-MurNAc (M00996)
GDP-Man biosynthesis, Fru-6P => GDP-Man (M01000)
GDP-6-deoxy-Tal biosynthesis, GDP-Man => GDP-6-deoxy-Tal (M01019)
